Pathway: Metabolic pathways - Shewanella xiamenensis (part 8 of 8)
KEGG pathway sxm01100
Organism: Shewanella xiamenensis (Prokaryotes > Bacteria > other Gammaproteobacteria > Shewanella)
Derived from the reference map by orthology, which does not show that the pathway is active here.

Further reactions
  Glutathione <=> Cys-Gly. Glutathione + H2O <=> Cys-Gly + L-Glutamate (R00494, EC 3.4.19.13). Catalysed by gamma-glutamyltranspeptidase / glutathione hydrolase: ggt (MKD32_12175), ggt (MKD32_17475).
  Cys-Gly <=> Glycine + L-Cysteine. Cys-Gly + H2O <=> L-Cysteine + Glycine (R00899, EC 3.4.11.1, 3.4.11.2, 3.4.11.23, 3.4.13.-). Catalysed by leucyl aminopeptidase: pepA (MKD32_14735), MKD32_15860, MKD32_16530; aminopeptidase N: pepN (MKD32_04665), pepN (MKD32_11470); dipeptidase D: MKD32_12230, MKD32_15865; PepB aminopeptidase: pepB (MKD32_16975).
  Glutathione <=> (5-L-Glutamyl)-L-amino acid. Glutathione + L-Amino acid <=> Cys-Gly + (5-L-Glutamyl)-L-amino acid (R01262, EC 2.3.2.2). Catalysed by gamma-glutamyltranspeptidase / glutathione hydrolase: ggt.
  Glutathione <=> R-S-Glutathione. RX + Glutathione <=> Halide + R-S-Glutathione (R03522, EC 2.5.1.18). Catalysed by glutathione S-transferase: MKD32_00025, MKD32_03975, MKD32_10855, MKD32_17500, MKD32_20080.
  R-S-Glutathione <=> R-S-Cysteinylglycine. R-S-Glutathione + H2O <=> R-S-Cysteinylglycine + L-Glutamate (R03916, EC 2.3.2.2). Catalysed by gamma-glutamyltranspeptidase / glutathione hydrolase: ggt.
  R-S-Cysteinylglycine <=> S-Substituted L-cysteine. R-S-Cysteinylglycine + H2O <=> S-Substituted L-cysteine + Glycine (R04951, EC 3.4.11.1, 3.4.11.2, 3.4.11.23, 3.4.13.-). Catalysed by leucyl aminopeptidase: pepA, MKD32_15860, MKD32_16530; aminopeptidase N: pepN; dipeptidase D: MKD32_12230, MKD32_15865; PepB aminopeptidase: pepB.
  Glutathione disulfide <=> Glutathione. 2 Glutathione + NADP+ <=> Glutathione disulfide + NADPH + H+ (R00115, EC 1.8.1.7). Catalysed by glutathione reductase (NADPH): gorA (MKD32_20105).
  Glutathione disulfide <=> Glutathione. Hydrogen peroxide + 2 Glutathione <=> Glutathione disulfide + 2 H2O (R00274, EC 1.11.1.9). Catalysed by glutathione peroxidase: MKD32_06225, MKD32_13990.
  Glutathione disulfide <=> Glutathione. 2 Glutathione + ROOH <=> Glutathione disulfide + H2O + ROH (R12578, EC 1.11.1.27). Catalysed by glutaredoxin/glutathione-dependent peroxiredoxin: MKD32_19930.
  Tetrathionate <=> Thiosulfate. Tetrathionate + 2 e- <=> 2 Thiosulfate (R10150). Catalysed by tetrathionate reductase subunit A: ttrA (MKD32_03325); tetrathionate reductase subunit B: MKD32_03335; tetrathionate reductase subunit C: nrfD (MKD32_03330).
  Nitroalkane <=> Nitrite. Ethylnitronate + Oxygen + Reduced FMN <=> Acetaldehyde + Nitrite + FMN + H2O (R00025, EC 1.13.12.16). Catalysed by nitronate monooxygenase: MKD32_18585.
  Peptide <=> L-Proline. Peptide + H2O <=> L-Proline + Peptide (R00135, EC 3.4.11.5). Catalysed by proline iminopeptidase: MKD32_01765.
  4-Hydroxy-2-oxoglutarate <=> Glyoxylate. 4-Hydroxy-2-oxoglutarate <=> Pyruvate + Glyoxylate (R00470, EC 4.1.3.42). Catalysed by 2-dehydro-3-deoxyphosphogluconate aldolase / (4S)-4-hydroxy-2-oxoglutarate aldolase: MKD32_09510.
  L-Asparagine <=> L-Aspartate. L-Asparagine + H2O <=> L-Aspartate + Ammonia (R00485, EC 3.5.1.1). Catalysed by L-asparaginase: ansA (MKD32_09790); L-asparaginase / beta-aspartyl-peptidase: MKD32_09235.
  L-Asparagine <=> L-Aspartate. ATP + L-Aspartate + L-Glutamine + H2O <=> AMP + Diphosphate + L-Asparagine + L-Glutamate (R00578, EC 6.3.5.4). Catalysed by asparagine synthase (glutamine-hydrolysing): asnB (MKD32_08475).
  ITP <=> IDP. ITP + H2O <=> IDP + Orthophosphate (R00719, EC 3.6.1.73). Catalysed by inosine/xanthosine triphosphatase: yjjX (MKD32_16800).
  ITP <=> IMP. ITP + H2O <=> IMP + Diphosphate (R00720, EC 3.6.1.66). Catalysed by XTP/dITP diphosphohydrolase: rdgB; nucleoside triphosphate diphosphatase: mazG.
  ITP <=> IDP. ATP + IDP <=> ADP + ITP (R00722, EC 2.7.4.6). Catalysed by nucleoside-diphosphate kinase: ndk.
  Ethanol <=> Acetaldehyde. Ethanol + NAD+ <=> Acetaldehyde + NADH + H+ (R00754, EC 1.1.1.1). Catalysed by S-(hydroxymethyl)glutathione dehydrogenase / alcohol dehydrogenase: MKD32_11030; acetaldehyde dehydrogenase / alcohol dehydrogenase: adhE; alcohol dehydrogenase: yiaY.
  D-Ribose <=> D-Ribose 5-phosphate. ATP + D-Ribose <=> ADP + D-Ribose 5-phosphate (R01051, EC 2.7.1.15). Catalysed by ribokinase: rbsK (MKD32_17265).
  ADP-ribose <=> D-Ribose 5-phosphate. ADP-ribose + H2O <=> AMP + D-Ribose 5-phosphate (R01054, EC 3.6.1.13, 3.6.1.-). Catalysed by ADP-ribose diphosphatase: nudF (MKD32_03815); ADP compounds hydrolase: nudE (MKD32_00895).
  Butanal <=> Butanoyl-CoA. Butanal + CoA + NAD+ <=> Butanoyl-CoA + NADH + H+ (R01172, EC 1.2.1.10). Catalysed by acetaldehyde dehydrogenase / alcohol dehydrogenase: adhE.
  O-Acetyl-L-homoserine <=> L-Homocysteine. O-Acetyl-L-homoserine + Hydrogen sulfide <=> L-Homocysteine + Acetate (R01287, EC 2.5.1.49). Catalysed by O-acetylhomoserine (thiol)-lyase: MKD32_15975.
  5-Methylcytosine <=> Thymine. 5-Methylcytosine + H2O <=> Thymine + Ammonia (R01411, EC 3.5.4.1). Catalysed by cytosine/creatinine deaminase: MKD32_14615.
  D-Xylose <=> D-Xylonolactone. D-Xylose + NAD+ <=> D-Xylonolactone + NADH + H+ (R01429, EC 1.1.1.175). Catalysed by D-xylose 1-dehydrogenase: MKD32_10060.
  Cob(I)alamin <=> Cobamide coenzyme. ATP + Cob(I)alamin <=> Triphosphate + Cobamide coenzyme (R01492, EC 2.5.1.17). Catalysed by cob(I)alamin adenosyltransferase: cobO.
  Deoxycytidine <=> dCMP. dCMP + H2O <=> Deoxycytidine + Orthophosphate (R01664, EC 3.1.3.5, 3.1.3.89, 3.1.3.-). Catalysed by 5'-nucleotidase: MKD32_06360; 5'-nucleotidase: MKD32_08485; 5'/3'-nucleotidase: surE; 5'-deoxynucleotidase: yfbR; pyrimidine 5'-nucleotidase: yjjG; 5'-nucleotidase / UDP-sugar diphosphatase: ushA.
  Pyridoxal <=> Pyridoxamine. Pyridoxamine + H2O + Oxygen <=> Pyridoxal + Ammonia + Hydrogen peroxide (R01710, EC 1.4.3.5). Catalysed by pyridoxamine 5'-phosphate oxidase: pdxH.
  Pyridoxal <=> Pyridoxine. Pyridoxine + Oxygen <=> Pyridoxal + Hydrogen peroxide (R01711, EC 1.4.3.5). Catalysed by pyridoxamine 5'-phosphate oxidase: pdxH.
  (R)-S-Lactoylglutathione <=> (R)-Lactate. (R)-S-Lactoylglutathione + H2O <=> Glutathione + (R)-Lactate (R01736, EC 3.1.2.6). Catalysed by hydroxyacylglutathione hydrolase: MKD32_07540, gloB (MKD32_10730).
  O-Acetyl-L-homoserine <=> L-Homoserine. Acetyl-CoA + L-Homoserine <=> CoA + O-Acetyl-L-homoserine (R01776, EC 2.3.1.31). Catalysed by homoserine O-succinyltransferase/O-acetyltransferase: metA.
  D-Glucosamine <=> D-Glucosamine 6-phosphate. ATP + D-Glucosamine <=> ADP + D-Glucosamine 6-phosphate (R01961, EC 2.7.1.8). Catalysed by glucosamine kinase: MKD32_05320.
  O-Acetyl-L-homoserine <=> L-Homocysteine. O-Acetyl-L-homoserine + Thiosulfate + Thioredoxin + H+ <=> L-Homocysteine + Sulfite + Thioredoxin disulfide + Acetate (R02026). Catalysed by cystathionine gamma-synthase: metB; O-acetylhomoserine (thiol)-lyase: MKD32_15975.
  Mannitol <=> D-Mannitol 1-phosphate. D-Mannitol 1-phosphate + H2O <=> Mannitol + Orthophosphate (R02167, EC 3.1.3.22). Catalysed by mannitol-1-/sugar-/sorbitol-6-/2-deoxyglucose-6-phosphatase: hxpB (MKD32_18780).
  Arachidonate <=> Phosphatidylcholine. Phosphatidylcholine + H2O <=> 1-Acyl-sn-glycero-3-phosphocholine + Arachidonate (R01317, EC 3.1.1.4). Catalysed by phospholipase A1/A2: MKD32_04520.
  Nicotinamide-beta-riboside <=> Nicotinamide. Nicotinamide-beta-riboside + Orthophosphate <=> Nicotinamide + alpha-D-Ribose 1-phosphate (R02294, EC 2.4.2.1). Catalysed by purine-nucleoside phosphorylase: deoD.
  Nicotinamide-beta-riboside <=> Nicotinamide D-ribonucleotide. Nicotinamide D-ribonucleotide + H2O <=> Nicotinamide-beta-riboside + Orthophosphate (R02323, EC 3.1.3.5). Catalysed by 5'-nucleotidase: MKD32_06360; 5'-nucleotidase: MKD32_08485; 5'/3'-nucleotidase: surE; 5'-nucleotidase / UDP-sugar diphosphatase: ushA.
  Nicotinamide D-ribonucleotide <=> NAD+. NAD+ + H2O <=> AMP + Nicotinamide D-ribonucleotide (R00103, EC 3.6.1.9). Catalysed by nucleoside triphosphate diphosphatase: mazG.
  Nicotinamide D-ribonucleotide <=> NAD+. ATP + Nicotinamide D-ribonucleotide <=> Diphosphate + NAD+ (R00137, EC 2.7.7.18). Catalysed by nicotinate-nucleotide adenylyltransferase: nadD.
  Nicotinamide D-ribonucleotide <=> Nicotinamide. Nicotinamide D-ribonucleotide + Diphosphate <=> Nicotinamide + 5-Phospho-alpha-D-ribose 1-diphosphate (R01271, EC 2.4.2.12). Catalysed by nicotinamide phosphoribosyltransferase: MKD32_12055.
  Nicotinamide D-ribonucleotide <=> Nicotinate D-ribonucleotide. Nicotinamide D-ribonucleotide + H2O <=> Nicotinate D-ribonucleotide + Ammonia (R02322, EC 3.5.1.42). Catalysed by nicotinamide-nucleotide amidase: MKD32_01280.
  Deoxycytidine <=> Deoxyuridine. Deoxycytidine + H2O <=> Deoxyuridine + Ammonia (R02485, EC 3.5.4.5). Catalysed by cytidine deaminase: cdd.
  Deoxyuridine <=> dUMP. ATP + Deoxyuridine <=> ADP + dUMP (R02099, EC 2.7.1.21). Catalysed by thymidine kinase: MKD32_07090.
  Deoxyuridine <=> dUMP. dUMP + H2O <=> Deoxyuridine + Orthophosphate (R02102, EC 3.1.3.5, 3.1.3.89, 3.1.3.-). Catalysed by 5'-nucleotidase: MKD32_06360; 5'-nucleotidase: MKD32_08485; 5'/3'-nucleotidase: surE; 5'-deoxynucleotidase: yfbR; pyrimidine 5'-nucleotidase: yjjG; 5'-nucleotidase / UDP-sugar diphosphatase: ushA.
  Deoxyuridine <=> Uracil. Deoxyuridine + Orthophosphate <=> Uracil + 2-Deoxy-D-ribose 1-phosphate (R02484, EC 2.4.2.3, 2.4.2.4, 2.4.2.1). Catalysed by uridine phosphorylase: udp; thymidine phosphorylase: deoA; purine-nucleoside phosphorylase: deoD.
  (R)-S-Lactoylglutathione <=> Methylglyoxal. (R)-S-Lactoylglutathione <=> Glutathione + Methylglyoxal (R02530, EC 4.4.1.5). Catalysed by lactoylglutathione lyase: gloA (MKD32_11075).
  beta-D-Fructose 6-phosphate <=> alpha-D-Glucose 6-phosphate. alpha-D-Glucose 6-phosphate <=> beta-D-Fructose 6-phosphate (R02740, EC 5.3.1.9). Catalysed by glucose-6-phosphate isomerase: pgi.
  2-Deoxy-D-ribose 1-phosphate <=> 2-Deoxy-D-ribose 5-phosphate (R02749, EC 5.4.2.7). Catalysed by phosphopentomutase: MKD32_15385.
  2-Deoxy-D-ribose 5-phosphate <=> D-Glyceraldehyde 3-phosphate. 2-Deoxy-D-ribose 5-phosphate <=> D-Glyceraldehyde 3-phosphate + Acetaldehyde (R01066, EC 4.1.2.4). Catalysed by deoxyribose-phosphate aldolase: deoC (MKD32_15395).
  2-Deoxy-D-ribose 5-phosphate <=> Deoxyribose. 2-Deoxy-D-ribose 5-phosphate + ADP <=> Deoxyribose + ATP (R02750, EC 2.7.1.15). Catalysed by ribokinase: rbsK.
  3-Oxoacyl-[acyl-carrier protein] <=> (3R)-3-Hydroxyacyl-[acyl-carrier protein]. (3R)-3-Hydroxyacyl-[acyl-carrier protein] + NADP+ <=> 3-Oxoacyl-[acyl-carrier protein] + NADPH + H+ (R02767, EC 1.1.1.100). Catalysed by 3-oxoacyl-[acyl-carrier protein] reductase: MKD32_01855, MKD32_06535, MKD32_06910, fabG, MKD32_13470.
  (3R)-3-Hydroxyacyl-[acyl-carrier protein] <=> trans-2,3-Dehydroacyl-[acyl-carrier protein]. (3R)-3-Hydroxyacyl-[acyl-carrier protein] <=> trans-2,3-Dehydroacyl-[acyl-carrier protein] + H2O (R10208, EC 4.2.1.59). Catalysed by 3-hydroxyacyl-[acyl-carrier protein] dehydratase / trans-2-decenoyl-[acyl-carrier protein] isomerase: fabA; 3-hydroxyacyl-[acyl-carrier-protein] dehydratase: fabZ.
  UDP-N-acetylmuramoyl-L-alanine <=> UDP-N-acetylmuramoyl-L-alanyl-D-glutamate. ATP + UDP-N-acetylmuramoyl-L-alanine + D-Glutamate <=> ADP + Orthophosphate + UDP-N-acetylmuramoyl-L-alanyl-D-glutamate (R02783, EC 6.3.2.9). Catalysed by UDP-N-acetylmuramoylalanine--D-glutamate ligase: murD (MKD32_02480).
  UDP-N-acetylmuramoyl-L-alanyl-gamma-D-glutamyl-L-lysine <=> UDPMurNAc(oyl-L-Ala-D-gamma-Glu-L-Lys-D-Ala-D-Ala). ATP + UDP-N-acetylmuramoyl-L-alanyl-gamma-D-glutamyl-L-lysine + D-Alanyl-D-alanine <=> ADP + Orthophosphate + UDPMurNAc(oyl-L-Ala-D-gamma-Glu-L-Lys-D-Ala-D-Ala) (R04573, EC 6.3.2.10). Catalysed by UDP-N-acetylmuramoyl-tripeptide--D-alanyl-D-alanine ligase: murF.
  UDPMurNAc(oyl-L-Ala-D-gamma-Glu-L-Lys-D-Ala-D-Ala) <=> MurAc(oyl-L-Ala-D-gamma-Glu-L-Lys-D-Ala-D-Ala)-diphospho-undecaprenol. UDPMurNAc(oyl-L-Ala-D-gamma-Glu-L-Lys-D-Ala-D-Ala) + di-trans,poly-cis-Undecaprenyl phosphate <=> UMP + MurAc(oyl-L-Ala-D-gamma-Glu-L-Lys-D-Ala-D-Ala)-diphospho-undecaprenol (R05629, EC 2.7.8.13). Catalysed by phospho-N-acetylmuramoyl-pentapeptide-transferase: mraY.
  MurAc(oyl-L-Ala-D-gamma-Glu-L-Lys-D-Ala-D-Ala)-diphospho-undecaprenol <=> Undecaprenyl-diphospho-N-acetylmuramoyl-(N-acetylglucosamine)-L-alanyl-gamma-D-glutamyl-L-lysyl-D-alanyl-D-alanine. MurAc(oyl-L-Ala-D-gamma-Glu-L-Lys-D-Ala-D-Ala)-diphospho-undecaprenol + UDP-N-acetyl-alpha-D-glucosamine <=> Undecaprenyl-diphospho-N-acetylmuramoyl-(N-acetylglucosamine)-L-alanyl-gamma-D-glutamyl-L-lysyl-D-alanyl-D-alanine + UDP (R05662, EC 2.4.1.227). Catalysed by UDP-N-acetylglucosamine--N-acetylmuramyl-(pentapeptide) pyrophosphoryl-undecaprenol N-acetylglucosamine transferase: murG.
  XTP <=> Xanthosine 5'-phosphate. XTP + H2O <=> Xanthosine 5'-phosphate + Diphosphate (R02720, EC 3.6.1.66). Catalysed by XTP/dITP diphosphohydrolase: rdgB.
  Pantetheine <=> Pantetheine 4'-phosphate. ATP + Pantetheine <=> ADP + Pantetheine 4'-phosphate (R02971, EC 2.7.1.33). Catalysed by type I pantothenate kinase: coaA.
  Leukotriene B4 <=> Leukotriene A4. Leukotriene A4 + H2O <=> Leukotriene B4 (R03057, EC 3.3.2.6). Catalysed by leukotriene-A4 hydrolase: MKD32_11995, MKD32_13995.
  UDP-N-acetylmuramoyl-L-alanine <=> UDP-N-acetylmuramate. ATP + UDP-N-acetylmuramate + L-Alanine <=> ADP + Orthophosphate + UDP-N-acetylmuramoyl-L-alanine (R03193, EC 6.3.2.8). Catalysed by UDP-N-acetylmuramate--alanine ligase: murC (MKD32_02495).
  O-Acetyl-L-homoserine <=> L-Cystathionine. O-Acetyl-L-homoserine + L-Cysteine <=> L-Cystathionine + Acetate (R03217, EC 2.5.1.48). Catalysed by cystathionine gamma-synthase: metB.
  2-Carboxy-2,5-dihydro-5-oxofuran-2-acetate <=> 2-Oxo-2,3-dihydrofuran-5-acetate. 2-Carboxy-2,5-dihydro-5-oxofuran-2-acetate <=> 2-Oxo-2,3-dihydrofuran-5-acetate + CO2 (R03470, EC 4.1.1.44). Catalysed by 4-carboxymuconolactone decarboxylase: MKD32_17675.
  2',3'-Cyclic AMP <=> 3'-AMP. 2',3'-Cyclic AMP + H2O <=> 3'-AMP (R03537, EC 3.1.4.16). Catalysed by 2',3'-cyclic-nucleotide 2'-phosphodiesterase / 3'-nucleotidase: MKD32_05060.
  3'-AMP <=> Adenosine. 3'-AMP + H2O <=> Adenosine + Orthophosphate (R01562, EC 3.1.3.6). Catalysed by 2',3'-cyclic-nucleotide 2'-phosphodiesterase / 3'-nucleotidase: MKD32_05060; 5'/3'-nucleotidase: surE.
  2',3'-Cyclic UMP <=> 3'-UMP. 2',3'-Cyclic UMP + H2O <=> 3'-UMP (R03538, EC 3.1.4.16). Catalysed by 2',3'-cyclic-nucleotide 2'-phosphodiesterase / 3'-nucleotidase: MKD32_05060.
  3'-UMP <=> Uridine. 3'-UMP + H2O <=> Uridine + Orthophosphate (R01877, EC 3.1.3.6). Catalysed by 2',3'-cyclic-nucleotide 2'-phosphodiesterase / 3'-nucleotidase: MKD32_05060; 5'/3'-nucleotidase: surE.
  Carbamate <=> Carbamoyl phosphate. ATP + Carbamate <=> ADP + Carbamoyl phosphate (R01395, EC 6.3.5.5). Catalysed by carbamoyl-phosphate synthase small subunit: carA.
  L-Selenocysteine <=> L-Alanine + Hydrogen selenide. L-Selenocysteine + Reduced acceptor <=> Hydrogen selenide + L-Alanine + Acceptor (R03599, EC 4.4.1.16). Catalysed by cysteine desulfurase / selenocysteine lyase: MKD32_04255.
  Hydrogen selenide <=> Selenophosphoric acid. ATP + Hydrogen selenide + H2O <=> AMP + Selenophosphoric acid + Orthophosphate (R03595, EC 2.7.9.3). Catalysed by selenide, water dikinase: selD (MKD32_00925).
  Selenophosphoric acid <=> L-Selenocysteinyl-tRNA(Sec). L-Seryl-tRNA(Sec) + Selenophosphoric acid <=> L-Selenocysteinyl-tRNA(Sec) + Orthophosphate (R08219, EC 2.9.1.1). Catalysed by L-seryl-tRNA(Ser) seleniumtransferase: selA (MKD32_00560).
  Linoleate <=> Phosphatidylcholine. Phosphatidylcholine + H2O <=> 1-Acyl-sn-glycero-3-phosphocholine + Linoleate (R07064, EC 3.1.1.4). Catalysed by phospholipase A1/A2: MKD32_04520.
  Glutaminyl-tRNA <=> L-Glutamine. ATP + L-Glutamine + tRNA(Gln) <=> AMP + Diphosphate + Glutaminyl-tRNA (R03652, EC 6.1.1.18). Catalysed by glutaminyl-tRNA synthetase: glnS (MKD32_13025).
  2',3'-Cyclic CMP <=> 3'-CMP. 2',3'-Cyclic CMP + H2O <=> 3'-CMP (R03929, EC 3.1.4.16). Catalysed by 2',3'-cyclic-nucleotide 2'-phosphodiesterase / 3'-nucleotidase: MKD32_05060.
  3'-CMP <=> Cytidine. 3'-CMP + H2O <=> Cytidine + Orthophosphate (R02370, EC 3.1.3.6). Catalysed by 2',3'-cyclic-nucleotide 2'-phosphodiesterase / 3'-nucleotidase: MKD32_05060; 5'/3'-nucleotidase: surE.
  3-Hydroxyisovaleryl-CoA <=> 3-Methylcrotonyl-CoA. 3-Hydroxyisovaleryl-CoA <=> 3-Methylcrotonyl-CoA + H2O (R04137, EC 4.2.1.17). Catalysed by 3-hydroxyacyl-CoA dehydrogenase / enoyl-CoA hydratase / 3-hydroxybutyryl-CoA epimerase: fadJ; 3-hydroxyacyl-CoA dehydrogenase / enoyl-CoA hydratase / 3-hydroxybutyryl-CoA epimerase / enoyl-CoA isomerase: fadB.
  Globoside <=> alpha-D-Galactosyl-(1->4)-beta-D-galactosyl-(1->4)-beta-D-glucosyl-(1<->1)-ceramide. alpha-D-Galactosyl-(1->4)-beta-D-galactosyl-(1->4)-beta-D-glucosyl-(1<->1)-ceramide + N-Acetyl-D-galactosamine <=> Globoside + H2O (R04184, EC 3.2.1.52). Catalysed by hexosaminidase: MKD32_05315.
  (2S,3S)-3-Hydroxy-2-methylbutanoyl-CoA <=> 2-Methylacetoacetyl-CoA. (2S,3S)-3-Hydroxy-2-methylbutanoyl-CoA + NAD+ <=> 2-Methylacetoacetyl-CoA + NADH + H+ (R04203, EC 1.1.1.35). Catalysed by 3-hydroxyacyl-CoA dehydrogenase / enoyl-CoA hydratase / 3-hydroxybutyryl-CoA epimerase: fadJ; 3-hydroxyacyl-CoA dehydrogenase / enoyl-CoA hydratase / 3-hydroxybutyryl-CoA epimerase / enoyl-CoA isomerase: fadB.
  (2S,3S)-3-Hydroxy-2-methylbutanoyl-CoA <=> 2-Methylbut-2-enoyl-CoA. (2S,3S)-3-Hydroxy-2-methylbutanoyl-CoA <=> 2-Methylbut-2-enoyl-CoA + H2O (R04204, EC 4.2.1.17). Catalysed by 3-hydroxyacyl-CoA dehydrogenase / enoyl-CoA hydratase / 3-hydroxybutyryl-CoA epimerase: fadJ; 3-hydroxyacyl-CoA dehydrogenase / enoyl-CoA hydratase / 3-hydroxybutyryl-CoA epimerase / enoyl-CoA isomerase: fadB.
  N-Acetyl-D-galactosaminyl-(N-acetylneuraminyl)-D-galactosyl-D-glucosylceramide <=> GM3. N-Acetyl-D-galactosaminyl-(N-acetylneuraminyl)-D-galactosyl-D-glucosylceramide + H2O <=> GM3 + N-Acetyl-D-galactosamine (R04586, EC 3.2.1.52). Catalysed by hexosaminidase: MKD32_05315.
  L-Selenocysteine <=> L-Selenocystathionine. O-Phosphorylhomoserine + L-Selenocysteine <=> L-Selenocystathionine + Orthophosphate (R04944, EC 2.5.1.48). Catalysed by cystathionine gamma-synthase: metB.
  L-Selenocystathionine <=> Selenohomocysteine. L-Selenocystathionine + H2O <=> Selenohomocysteine + Ammonia + Pyruvate (R04941, EC 4.4.1.13). Catalysed by cysteine-S-conjugate beta-lyase: MKD32_11310.
  Selenohomocysteine <=> L-Selenomethionine. Selenohomocysteine + 5-Methyltetrahydropteroyltri-L-glutamate <=> L-Selenomethionine + Tetrahydropteroyltri-L-glutamate (R09365, EC 2.1.1.13, 2.1.1.14). Catalysed by 5-methyltetrahydrofolate--homocysteine methyltransferase: metH; 5-methyltetrahydropteroyltriglutamate--homocysteine methyltransferase: metE.
  L-Selenomethionine <=> Methaneselenol. L-Selenomethionine + H2O <=> Methaneselenol + Ammonia + 2-Oxobutanoate (R04770, EC 4.4.1.11). Catalysed by methionine-gamma-lyase: megL.
  L-Selenocysteine <=> L-Selenocystathionine. O-Succinyl-L-homoserine + L-Selenocysteine <=> L-Selenocystathionine + Succinate (R04946, EC 2.5.1.48). Catalysed by cystathionine gamma-synthase: metB.
  GA2 <=> Lactosylceramide. GA2 + H2O <=> Lactosylceramide + N-Acetyl-D-galactosamine (R03492, EC 3.2.1.52). Catalysed by hexosaminidase: MKD32_05315.
  2',3'-Cyclic GMP <=> Guanosine 3'-phosphate. 2',3'-Cyclic GMP + H2O <=> Guanosine 3'-phosphate (R05135, EC 3.1.4.16). Catalysed by 2',3'-cyclic-nucleotide 2'-phosphodiesterase / 3'-nucleotidase: MKD32_05060.
  Guanosine 3'-phosphate <=> Guanosine. Guanosine 3'-phosphate + H2O <=> Guanosine + Orthophosphate (R02148, EC 3.1.3.6). Catalysed by 2',3'-cyclic-nucleotide 2'-phosphodiesterase / 3'-nucleotidase: MKD32_05060; 5'/3'-nucleotidase: surE.
  trans-3-Chloroallyl aldehyde <=> trans-3-Chloro-2-propene-1-ol. trans-3-Chloro-2-propene-1-ol + NAD+ <=> trans-3-Chloroallyl aldehyde + NADH + H+ (R05233, EC 1.1.1.1). Catalysed by S-(hydroxymethyl)glutathione dehydrogenase / alcohol dehydrogenase: MKD32_11030; acetaldehyde dehydrogenase / alcohol dehydrogenase: adhE; alcohol dehydrogenase: yiaY.
  cis-3-Chloroallyl aldehyde <=> cis-3-Chloro-2-propene-1-ol. cis-3-Chloro-2-propene-1-ol + NAD+ <=> cis-3-Chloroallyl aldehyde + NADH + H+ (R05234, EC 1.1.1.1). Catalysed by S-(hydroxymethyl)glutathione dehydrogenase / alcohol dehydrogenase: MKD32_11030; acetaldehyde dehydrogenase / alcohol dehydrogenase: adhE; alcohol dehydrogenase: yiaY.
  cis-2-Chloro-4-carboxymethylenebut-2-en-1,4-olide <=> 2-Chloromaleylacetate. cis-2-Chloro-4-carboxymethylenebut-2-en-1,4-olide + H2O <=> 2-Chloromaleylacetate (R05511, EC 3.1.1.45). Catalysed by carboxymethylenebutenolidase: MKD32_16510.
  Reduced riboflavin <=> Riboflavin. Reduced riboflavin + NADP+ <=> Riboflavin + NADPH + H+ (R05707, EC 1.5.1.41). Catalysed by NAD(P)H-flavin reductase: fre.
  L-Allothreonine <=> Glycine. L-Allothreonine <=> Glycine + Acetaldehyde (R06171, EC 4.1.2.48). Catalysed by threonine aldolase: ltaE.
  1-(1-Alkenyl)-sn-glycero-3-phosphoethanolamine <=> O-1-Alk-1-enyl-2-acyl-sn-glycero-3-phosphoethanolamine. O-1-Alk-1-enyl-2-acyl-sn-glycero-3-phosphoethanolamine + H2O <=> 1-(1-Alkenyl)-sn-glycero-3-phosphoethanolamine + Carboxylate (R07379, EC 3.1.1.4). Catalysed by phospholipase A1/A2: MKD32_04520.
  4-Fluoromuconolactone <=> 2-Maleylacetate. 4-Fluoromuconolactone + H2O <=> 2-Maleylacetate + Hydrofluoric acid (R08121, EC 3.1.1.45). Catalysed by carboxymethylenebutenolidase: MKD32_16510.
  Reduced riboflavin <=> Riboflavin. Reduced riboflavin + NAD+ <=> Riboflavin + NADH + H+ (R09750, EC 1.5.1.41). Catalysed by NAD(P)H-flavin reductase: fre.
  (S)-2-Aminobutanoate <=> 2-Oxobutanoate. (S)-2-Aminobutanoate + 2-Oxoglutarate <=> 2-Oxobutanoate + L-Glutamate (R10991, EC 2.6.1.42). Catalysed by branched-chain amino acid aminotransferase: MKD32_19125.
  (S)-2-Aminobutanoate <=> gamma-L-Glutamyl-L-2-aminobutyrate. ATP + L-Glutamate + (S)-2-Aminobutanoate <=> ADP + Orthophosphate + gamma-L-Glutamyl-L-2-aminobutyrate (R10993, EC 6.3.2.2). Catalysed by glutamate---cysteine ligase: gshA.
  gamma-L-Glutamyl-L-2-aminobutyrate <=> Ophthalmate. ATP + gamma-L-Glutamyl-L-2-aminobutyrate + Glycine <=> ADP + Orthophosphate + Ophthalmate (R10994, EC 6.3.2.3). Catalysed by glutathione synthase: gshB.
  H. pylori KDO2-lipid IVA <=> Stearoyl-KDO2-lipid IVA. Octadecanoyl-[acyl-carrier protein] + H. pylori KDO2-lipid IVA <=> Stearoyl-KDO2-lipid IVA + Acyl-carrier protein (R12193, EC 2.3.1.-). Catalysed by Kdo2-lipid IVA lauroyltransferase/acyltransferase: lpxL.
  Acyl-[acyl-carrier protein] <=> Acyl phosphate. Acyl-[acyl-carrier protein] + Orthophosphate <=> Acyl phosphate + Acyl-carrier protein (R12240, EC 2.3.1.274). Catalysed by phosphate acyltransferase: plsX (MKD32_08410).
  Acyl-[acyl-carrier protein] + Malonyl-[acyl-carrier protein] <=> 3-Oxoacyl-[acyl-carrier protein] + CO2 + Acyl-carrier protein (R02768, EC 2.3.1.179, 2.3.1.41). Catalysed by 3-oxoacyl-[acyl-carrier-protein] synthase I: MKD32_01865, fabB; 3-oxoacyl-[acyl-carrier-protein] synthase II: MKD32_01850, fabF.

Other genes on the map
  ccoN (MKD32_10300): cytochrome-c oxidase, cbb3-type subunit I [K00404; EC 7.1.1.9]
  ccoO (MKD32_10305): cytochrome-c oxidase, cbb3-type subunit II [K00405]
  ccoP (MKD32_10315): cytochrome-c oxidase, cbb3-type subunit III [K00406]
  MKD32_10310: CcoQ/FixQ family Cbb3-type cytochrome c oxidase assembly chaperone [K00407]
  petA (MKD32_17965): ubiquinol-cytochrome c reductase iron-sulfur subunit [K00411; EC 7.1.1.8]
  MKD32_17960: cytochrome bc complex cytochrome b subunit [K00412]
  MKD32_17955: cytochrome c1 [K00413]
  cydX (MKD32_06450): cytochrome bd-I oxidase subunit CydX [K00424; EC 7.1.1.7]
  MKD32_00930: fatty acid desaturase [K00507; EC 1.14.19.1]
  atpB (MKD32_20535): F0F1 ATP synthase subunit A [K02108]
  atpF (MKD32_20525): F0F1 ATP synthase subunit B [K02109]
  atpE (MKD32_20530): F0F1 ATP synthase subunit C [K02110]
  atpA (MKD32_20515): F0F1 ATP synthase subunit alpha [K02111; EC 7.1.2.2, 7.2.2.1]
  MKD32_20505: hypothetical protein [K02112; EC 7.1.2.2, 7.2.2.1]
  atpH (MKD32_20520): F0F1 ATP synthase subunit delta [K02113]
  atpC (MKD32_20500): F0F1 ATP synthase subunit epsilon [K02114]
  atpG (MKD32_20510): F0F1 ATP synthase subunit gamma [K02115]
  MKD32_19780: cytochrome c oxidase assembly protein [K02258]
  ctaD (MKD32_19775): cytochrome c oxidase subunit I [K02274; EC 7.1.1.9]
  coxB (MKD32_19770): cytochrome c oxidase subunit II [K02275; EC 7.1.1.9]
  MKD32_19785: cytochrome c oxidase subunit 3 [K02276; EC 7.1.1.9]
  cyoC (MKD32_19995): cytochrome o ubiquinol oxidase subunit III [K02299]
  cyoD (MKD32_20000): cytochrome o ubiquinol oxidase subunit IV [K02300]
  torC (MKD32_15320): pentaheme c-type cytochrome TorC [K03532]
  torD (MKD32_15330): molecular chaperone TorD [K03533]
  MKD32_02460: peptidoglycan glycosyltransferase FtsI [K03587; EC 3.4.16.4]
  mtgA (MKD32_04495): monofunctional biosynthetic peptidoglycan transglycosylase [K03814; EC 2.4.99.28]
  MKD32_05275: NAD(P)/FAD-dependent oxidoreductase [K03885; EC 1.6.5.9]
  MKD32_14295: NAD(P)/FAD-dependent oxidoreductase [K03885; EC 1.6.5.9]
  mrcB (MKD32_17855): penicillin-binding protein 1B [K05365; EC 2.4.99.28, 3.4.16.4]
  MKD32_01320: PBP1A family penicillin-binding protein [K05366; EC 2.4.99.28, 3.4.16.4]
  mrdA (MKD32_15650): penicillin-binding protein 2 [K05515; EC 3.4.16.4]
  MKD32_15670: serine hydrolase [K07258; EC 3.4.16.4]
  dacB (MKD32_09915): D-alanyl-D-alanine carboxypeptidase/D-alanyl-D-alanine-endopeptidase [K07259; EC 3.4.16.4, 3.4.21.-]
  MKD32_15255: SCP2 sterol-binding domain-containing protein [K24843]

Modules complete in this genome
  Valine/isoleucine biosynthesis, pyruvate => valine / 2-oxobutanoate => isoleucine (M00019)
  Serine biosynthesis, glycerate-3P => serine (M00020)
  Cysteine biosynthesis, serine => cysteine (M00021)
  Shikimate pathway, phosphoenolpyruvate + erythrose-4P => chorismate (M00022)
  Tryptophan biosynthesis, chorismate => tryptophan (M00023)
  Phenylalanine biosynthesis, chorismate => phenylpyruvate => phenylalanine (M00024)
  Tyrosine biosynthesis, chorismate => HPP => tyrosine (M00025)
  Riboflavin biosynthesis, plants and bacteria, GTP => riboflavin/FMN/FAD (M00125)
  Tetrahydrofolate biosynthesis, GTP => THF (M00126)
  Histidine biosynthesis, PRPP => histidine (M00026)
  Thiamine biosynthesis, prokaryotes, AIR (+ DXP/tyrosine) => TMP/TPP (M00127)
  De novo purine biosynthesis, PRPP + glutamine => IMP (M00048)
  Adenine ribonucleotide biosynthesis, IMP => ADP,ATP (M00049)
  Guanine ribonucleotide biosynthesis, IMP => GDP,GTP (M00050)
  Pyrimidine ribonucleotide biosynthesis, UMP => UDP/UTP,CDP/CTP (M00052)
  Cytochrome c oxidase, cbb3-type (M00156)
  Deoxyribonucleotide biosynthesis, ADP/GDP/CDP/UDP => dATP/dGTP/dCTP/dUTP (M00053)
  Leucine degradation, leucine => acetoacetate + acetyl-CoA (M00036)
  beta-Oxidation, acyl-CoA synthesis (M00086)
  KDO2-lipid A biosynthesis, Raetz pathway, LpxL-LpxM type (M00060)
  CMP-KDO biosynthesis, ribulose-5P => CMP-KDO (M00063)
  C1-unit interconversion, prokaryotes (M00140)
  Cytochrome bd ubiquinol oxidase (M00153)
  Tyrosine degradation, tyrosine => homogentisate (M00044)
  Histidine degradation, histidine => N-formiminoglutamate => glutamate (M00045)
  Succinate dehydrogenase, prokaryotes (M00149)
  Citrate cycle, first carbon oxidation, oxaloacetate => 2-oxoglutarate (M00010)
  Citrate cycle, second carbon oxidation, 2-oxoglutarate => oxaloacetate (M00011)
  Glyoxylate cycle (M00012)
  Glycolysis, core module involving three-carbon compounds (M00002)
  Gluconeogenesis, oxaloacetate => fructose-6P (M00003)
  Pentose phosphate pathway (Pentose phosphate cycle) (M00004)
  PRPP biosynthesis, ribose-5P => PRPP (M00005)
  Pentose phosphate pathway, oxidative phase, glucose-6P => ribulose-5P (M00006)
  NAD biosynthesis, aspartate => quinolinate => NAD (M00115)
  Menaquinone biosynthesis, chorismate (+ polyprenyl-PP) => menaquinol (M00116)
  Ubiquinone biosynthesis, prokaryotes, chorismate (+ polyprenyl-PP) => ubiquinol (M00117)
  Glutathione biosynthesis, glutamate => glutathione (M00118)
  Pentose phosphate pathway, non-oxidative phase, fructose-6P => ribose-5P (M00007)
  Entner-Doudoroff pathway, glucose-6P => glyceraldehyde-3P + pyruvate (M00008)
  Citrate cycle (TCA cycle, Krebs cycle) (M00009)
  Proline biosynthesis, glutamate => proline (M00015)
  Lysine biosynthesis, succinyl-DAP pathway, aspartate => lysine (M00016)
  Methionine biosynthesis, aspartate => homoserine => methionine (M00017)
  Threonine biosynthesis, aspartate => homoserine => threonine (M00018)
  Coenzyme A biosynthesis, pantothenate => CoA (M00120)
  Cobalamin biosynthesis, cobyrinate a,c-diamide => cobalamin (M00122)
  Biotin biosynthesis, pimeloyl-ACP/CoA => biotin (M00123)
  Pyridoxal phosphate biosynthesis, erythrose-4P => pyridoxal-P (M00124)
  Assimilatory sulfate reduction, sulfate => H2S (M00176)
  Cytochrome bc1 complex respiratory unit (M00151)
  Cytochrome c oxidase, prokaryotes (M00155)
  Glycine cleavage system (M00621)
  Cytochrome o ubiquinol oxidase (M00417)
  Isoleucine biosynthesis, threonine => 2-oxobutanoate => isoleucine (M00570)
  F-type ATPase, prokaryotes and chloroplasts (M00157)
  Phosphate acetyltransferase-acetate kinase pathway, acetyl-CoA => acetate (M00579)
  Leucine biosynthesis, 2-oxoisovalerate => 2-oxoisocaproate (M00432)
  Fatty acid biosynthesis, elongation (M00083)
  CAM (Crassulacean acid metabolism), dark (M00168)
  Pyruvate oxidation, pyruvate => acetyl-CoA (M00307)
  beta-Oxidation (M00087)
  Phosphatidylethanolamine (PE) biosynthesis, PA => PS => PE (M00093)
  Arginine biosynthesis, ornithine => arginine (M00844)
  dTDP-L-Rha biosynthesis, Glc-1P => dTDP-L-Rha (M00793)
  Glycogen biosynthesis, glucose-1P => glycogen/starch (M00854)
  Lipoic acid biosynthesis, plants and bacteria, octanoyl-ACP => dihydrolipoyl-E2/H (M00881)
  Molybdenum cofactor biosynthesis, GTP => molybdenum cofactor (M00880)
  Pyrimidine deoxyribonucleotide biosynthesis, UDP => dTTP (M00938)
  Proline degradation, proline => glutamate (M00970)
  UDP-GlcNAc biosynthesis, prokaryotes, Fru-6P => UDP-GlcNAc (M00909)
  Ubiquinone biosynthesis, O2-independent, prokaryotes, chorismate (+ polyprenyl-PP) => ubiquinol (M00989)
  UDP-MurNAc biosynthesis, Fru-6P => UDP-MurNAc (M00995)
  UDP-GlcA/GalA biosynthesis, UDP-Glc => UDP-GlcA => UDP-GalA (M00999)
  UDP-MurNAc biosynthesis, anhMurNAc => UDP-MurNAc (M00996)
  Methylcitrate cycle (M00982)

Related pathways
  Glycolysis / Gluconeogenesis; Citrate cycle (TCA cycle); Pentose phosphate pathway; Pentose and glucuronate interconversions; Fructose and mannose metabolism; Galactose metabolism; Ascorbate and aldarate metabolism; Fatty acid biosynthesis; Fatty acid degradation; Ubiquinone and other terpenoid-quinone biosynthesis; Oxidative phosphorylation; Arginine biosynthesis; Purine metabolism; Pyrimidine metabolism; Alanine, aspartate and glutamate metabolism; Glycine, serine and threonine metabolism; Monobactam biosynthesis; Cysteine and methionine metabolism; Valine, leucine and isoleucine degradation; Valine, leucine and isoleucine biosynthesis; Lysine biosynthesis; Lysine degradation; Arginine and proline metabolism; Carbapenem biosynthesis; Histidine metabolism; Tyrosine metabolism; Phenylalanine metabolism; Chlorocyclohexane and chlorobenzene degradation; Benzoate degradation; Fluorobenzoate degradation; Tryptophan metabolism; Phenylalanine, tyrosine and tryptophan biosynthesis; Novobiocin biosynthesis; beta-Alanine metabolism; Taurine and hypotaurine metabolism; Selenocompound metabolism; Cyanoamino acid metabolism; D-Amino acid metabolism; Glutathione metabolism; Starch and sucrose metabolism; Other glycan degradation; Amino sugar and nucleotide sugar metabolism; Streptomycin biosynthesis; Polyketide sugar unit biosynthesis; Acarbose and validamycin biosynthesis; Lipopolysaccharide biosynthesis; O-Antigen nucleotide sugar biosynthesis; O-Antigen repeat unit biosynthesis; Exopolysaccharide biosynthesis; Peptidoglycan biosynthesis; Teichoic acid biosynthesis; Glycerolipid metabolism; Inositol phosphate metabolism; Glycerophospholipid metabolism; Ether lipid metabolism; Arachidonic acid metabolism; alpha-Linolenic acid metabolism; Sphingolipid metabolism; Pyruvate metabolism; Toluene degradation; Chloroalkane and chloroalkene degradation; Naphthalene degradation; Aminobenzoate degradation; Glyoxylate and dicarboxylate metabolism; Nitrotoluene degradation; Propanoate metabolism; Styrene degradation; Butanoate metabolism; C5-Branched dibasic acid metabolism; One carbon pool by folate; Methane metabolism; Carbon fixation by Calvin cycle; Other carbon fixation pathways; Thiamine metabolism; Riboflavin metabolism; Vitamin B6 metabolism; Nicotinate and nicotinamide metabolism; Pantothenate and CoA biosynthesis; Biotin metabolism; Lipoic acid metabolism; Folate biosynthesis; Porphyrin metabolism; Terpenoid backbone biosynthesis; Limonene degradation; Pinene, camphor and geraniol degradation; Nitrogen metabolism; Sulfur metabolism; Caprolactam degradation; Biosynthesis of various plant secondary metabolites; Biosynthesis of unsaturated fatty acids
